A KEGG organism pathway
Organism: Plantactinospora sp. BB1 (Prokaryotes > Bacteria > Actinomycetota > Plantactinospora) (part 6 of 9)
Projected from a reference pathway through KEGG orthologs, so not all of it need apply to this organism.

## Further reactions
(6Z,9Z,12Z,15Z,18Z)-Tetracosapentaenoyl-CoA => (2E,6Z,9Z,12Z,15Z,18Z)-Tetracosahexaenoyl-CoA. (6Z,9Z,12Z,15Z,18Z)-Tetracosapentaenoyl-CoA + Oxygen <=> (2E,6Z,9Z,12Z,15Z,18Z)-Tetracosahexaenoyl-CoA + Hydrogen peroxide (R07950, EC 1.3.3.6). Catalysed by acyl-CoA oxidase: C6W10_21825.
Anthraniloyl-CoA <=> 2-Methylquinolin-4-ol. Anthraniloyl-CoA + 2 Malonyl-CoA <=> 2-Methylquinolin-4-ol + 3 CO2 + 3 CoA (R12049, EC 2.3.1.-). Catalysed by acyl carrier protein: C6W10_01815, C6W10_05995, C6W10_06060, C6W10_20200, C6W10_21135, C6W10_21695, C6W10_27465, C6W10_35815, C6W10_35985.
Indoleglycerol phosphate <=> Indole. Indoleglycerol phosphate <=> Indole + D-Glyceraldehyde 3-phosphate (R02340, EC 4.2.1.20). Catalysed by tryptophan synthase alpha chain: C6W10_25840; tryptophan synthase beta chain: trpB; tryptophan synthase beta chain: C6W10_04440.
Acetate <=> Acetyl-CoA. ATP + Acetate + CoA <=> AMP + Diphosphate + Acetyl-CoA (R00235, EC 6.2.1.1). Catalysed by acetyl-CoA synthetase: acs (C6W10_28765).
L-Gulonate <=> L-Gulono-1,4-lactone. L-Gulono-1,4-lactone + H2O <=> L-Gulonate (R02933, EC 3.1.1.17). Catalysed by gluconolactonase: C6W10_19985.
5,10-Methylenetetrahydrofolate <=> 5-Methyltetrahydrofolate. 5-Methyltetrahydrofolate + NAD+ <=> 5,10-Methylenetetrahydrofolate + NADH + H+ (R07168, EC 1.5.1.54). Catalysed by methylenetetrahydrofolate reductase (NADH): metF (C6W10_26370).
2-Oxo-3-hydroxy-4-phosphobutanoate <=> O-Phospho-4-hydroxy-L-threonine. O-Phospho-4-hydroxy-L-threonine + 2-Oxoglutarate <=> 2-Oxo-3-hydroxy-4-phosphobutanoate + L-Glutamate (R05085, EC 2.6.1.52). Catalysed by phosphoserine aminotransferase: C6W10_29185.
Pyridoxine phosphate <=> Pyridoxal phosphate. Pyridoxine phosphate + Oxygen <=> Hydrogen peroxide + Pyridoxal phosphate (R00278, EC 1.4.3.5). Catalysed by pyridoxamine 5'-phosphate oxidase: pdxH (C6W10_29195).
L-4-Hydroxyphenylglycine + L-Arginine + L-Serine <=> Nocardicin G. 5 ATP + 3 L-4-Hydroxyphenylglycine + L-Arginine + L-Serine + H2O <=> 5 AMP + 5 Diphosphate + Nocardicin G + L-4-Hydroxyphenylglycyl-L-arginine (R10880). Catalysed by MbtH protein: C6W10_00790, C6W10_01580, C6W10_05925, C6W10_19750, C6W10_35860.
D-Galactonate <=> 2-Dehydro-3-deoxy-D-galactonate. D-Galactonate <=> 2-Dehydro-3-deoxy-D-galactonate + H2O (R03033, EC 4.2.1.6). Catalysed by galactonate dehydratase: C6W10_17560, C6W10_18050.
O-Phospho-L-serine <=> N-[(2S)-2-Amino-2-carboxyethyl]-L-glutamate. O-Phospho-L-serine + L-Glutamate <=> N-[(2S)-2-Amino-2-carboxyethyl]-L-glutamate + Orthophosphate (R11705, EC 2.5.1.140). Catalysed by N-(2-amino-2-carboxyethyl)-L-glutamate synthase: C6W10_00795, C6W10_05935.
Thiamin monophosphate <=> Thiamine. Thiamin monophosphate + H2O <=> Thiamine + Orthophosphate (R02135, EC 3.1.3.100). Catalysed by ribosome biogenesis GTPase / thiamine phosphate phosphatase: rsgA (C6W10_10655), rsgA (C6W10_36325).
L-Tryptophan <=> Tryptamine. L-Tryptophan <=> Tryptamine + CO2 (R00685, EC 4.1.1.105, 4.1.1.28). Catalysed by aromatic-L-amino-acid/L-tryptophan decarboxylase: C6W10_25555.
2-trans,6-trans-Farnesal <=> Farnesoic acid. 2-trans,6-trans-Farnesal + NAD+ + H2O <=> Farnesoic acid + NADH + H+ (R08146, EC 1.2.1.3). Catalysed by aldehyde dehydrogenase (NAD+): C6W10_09700, C6W10_21140.
3-Ureidopropionate <=> beta-Alanine. 3-Ureidopropionate + H2O <=> beta-Alanine + CO2 + Ammonia (R00905, EC 3.5.1.6). Catalysed by beta-ureidopropionase / N-carbamoyl-L-amino-acid hydrolase: C6W10_12415.
(R)-3-Ureidoisobutyrate <=> (R)-3-Amino-2-methylpropanoate. (R)-3-Ureidoisobutyrate + H2O <=> (R)-3-Amino-2-methylpropanoate + CO2 + Ammonia (R04666, EC 3.5.1.6). Catalysed by beta-ureidopropionase / N-carbamoyl-L-amino-acid hydrolase: C6W10_12415.
Nicotinate <=> 6-Hydroxynicotinate. Nicotinate + H2O + 2 Ferricytochrome <=> 6-Hydroxynicotinate + 2 Ferrocytochrome + 2 H+ (R09473, EC 1.17.2.1). Catalysed by nicotinate dehydrogenase subunit A: C6W10_04630.
L-Threonine <=> 2-Oxobutanoate. L-Threonine <=> 2-Oxobutanoate + Ammonia (R00996, EC 4.3.1.19). Catalysed by threonine dehydratase: C6W10_18725, C6W10_23505, C6W10_28105, C6W10_34560.
(Gal)1 (GlcNAc)2 (S)1 <=> (Gal)1 (GlcNAc)1 (S)1. G13074 + H2O <=> G01391 + N-Acetyl-D-glucosamine (R07809, EC 3.2.1.52). Catalysed by hexosaminidase: C6W10_17210, C6W10_34830.
(Gal)1 (GlcNAc)2 (S)2 <=> (Gal)1 (GlcNAc)1 (S)1. G13073 + H2O <=> G01391 + N-Acetyl-D-glucosamine 6-sulfate (R07810, EC 3.2.1.52). Catalysed by hexosaminidase: C6W10_17210, C6W10_34830.
L-Cystathionine <=> L-Cysteine. L-Cystathionine + H2O <=> L-Cysteine + Ammonia + 2-Oxobutanoate (R01001, EC 4.4.1.1). Catalysed by cystathionine gamma-lyase: C6W10_13660.
L-Tyrosine <=> Tyramine. L-Tyrosine <=> Tyramine + CO2 (R00736, EC 4.1.1.28). Catalysed by aromatic-L-amino-acid/L-tryptophan decarboxylase: C6W10_25555.
Very-long-chain acyl-CoA <=> Very-long-chain alpha-carboxyacyl-CoA. ATP + Very-long-chain acyl-CoA + HCO3- <=> ADP + Orthophosphate + Very-long-chain alpha-carboxyacyl-CoA (R13256, EC 6.4.1.-). Catalysed by acetyl-CoA/propionyl-CoA/long-chain acyl-CoA carboxylase, biotin carboxylase, biotin carboxyl carrier protein: C6W10_09800; propionyl-CoA/long-chain acyl-CoA carboxylase carboxyl transferase subunit: C6W10_09880.
(2R)-O-Phospho-3-sulfolactate <=> (2R)-3-Sulfolactate. (2R)-O-Phospho-3-sulfolactate + H2O <=> (2R)-3-Sulfolactate + Orthophosphate (R05789, EC 3.1.3.71). Catalysed by 2-phosphosulfolactate phosphatase: C6W10_02680, C6W10_31075.
(2R)-3-Sulfolactate <=> 3-Sulfopyruvate. (2R)-3-Sulfolactate + NAD+ <=> 3-Sulfopyruvate + NADH + H+ (R07136, EC 1.1.1.37). Catalysed by malate dehydrogenase: mdh.
L-Arginine <=> L-Ornithine + Urea. L-Arginine + H2O <=> L-Ornithine + Urea (R00551, EC 3.5.3.1). Catalysed by arginase: C6W10_25640.
L-Aspartate 4-semialdehyde <=> L-2,4-Diaminobutanoate. L-Glutamate + L-Aspartate 4-semialdehyde <=> 2-Oxoglutarate + L-2,4-Diaminobutanoate (R06977, EC 2.6.1.76). Catalysed by diaminobutyrate-2-oxoglutarate transaminase: ectB (C6W10_19725), ectB (C6W10_19915), C6W10_35915.
Propanoyl-CoA <=> Propenoyl-CoA. Propanoyl-CoA + Oxygen <=> Propenoyl-CoA + Hydrogen peroxide (R12356, EC 1.3.3.6). Catalysed by acyl-CoA oxidase: C6W10_21825.
3-Oxopropanoate <=> Acetyl-CoA. 3-Oxopropanoate + CoA + NAD+ <=> Acetyl-CoA + CO2 + NADH + H+ (R00705, EC 1.2.1.18, 1.2.1.27). Catalysed by malonate-semialdehyde dehydrogenase (acetylating) / methylmalonate-semialdehyde dehydrogenase: mmsA (C6W10_18925).
3-Oxopropanoate <=> Acetyl-CoA. 3-Oxopropanoate + CoA + NADP+ <=> Acetyl-CoA + CO2 + NADPH + H+ (R00706, EC 1.2.1.18). Catalysed by malonate-semialdehyde dehydrogenase (acetylating) / methylmalonate-semialdehyde dehydrogenase: mmsA.
Palmitoyl-CoA <=> 3-Dehydrosphinganine. Palmitoyl-CoA + L-Serine <=> 3-Dehydrosphinganine + CoA + CO2 (R01281, EC 2.3.1.50). Catalysed by serine palmitoyltransferase: C6W10_21280.
L-Ribulose 5-phosphate <=> D-Xylulose 5-phosphate (R05850, EC 5.1.3.4). Catalysed by L-ribulose-5-phosphate 4-epimerase: C6W10_02980.
D-Galacturonate <=> D-Tagaturonate (R01983, EC 5.3.1.12). Catalysed by glucuronate isomerase: C6W10_07690.
Acetoacetate <=> (R)-3-Hydroxybutanoate. (R)-3-Hydroxybutanoate + NAD+ <=> Acetoacetate + NADH + H+ (R01361, EC 1.1.1.30). Catalysed by 3-hydroxybutyrate dehydrogenase: C6W10_32390.
dTDP-3,4-dioxo-2,6-dideoxy-D-glucose <=> dTDP-4-oxo-2,6-dideoxy-D-allose. dTDP-3,4-dioxo-2,6-dideoxy-D-glucose + NADPH + H+ <=> dTDP-4-oxo-2,6-dideoxy-D-allose + NADP+ (R11051, EC 1.1.1.-). Catalysed by NDP-hexose C3-ketoreductase / dTDP-4-oxo-2-deoxy-alpha-D-pentos-2-ene 2,3-reductase: C6W10_23315, C6W10_29175.
L-Serine <=> Pyruvate. L-Serine <=> Pyruvate + Ammonia (R00220, EC 4.3.1.17, 4.3.1.19). Catalysed by L-serine dehydratase: C6W10_29290; threonine dehydratase: C6W10_18725, C6W10_23505, C6W10_28105, C6W10_34560.
3-Aminopropanal <=> beta-Alanine. 3-Aminopropanal + NAD+ + H2O <=> beta-Alanine + NADH + H+ (R00904, EC 1.2.1.3). Catalysed by aldehyde dehydrogenase (NAD+): C6W10_09700, C6W10_21140.
8-Amino-7-(carboxyamino)nonanoate <=> Dethiobiotin. 8-Amino-7-(carboxyamino)nonanoate + ATP <=> Dethiobiotin + ADP + Orthophosphate (R12934, EC 6.3.3.3). Catalysed by dethiobiotin synthetase: bioD.
CDP-3,6-dideoxy-D-glucose <=> CDP-3,6-dideoxy-D-mannose (R04266, EC 5.1.3.10). Catalysed by CDP-paratose 2-epimerase: C6W10_34340.
UDP-N-acetyl-alpha-D-glucosamine <=> UDP-N-acetyl-2-amino-2-deoxy-D-glucuronate. UDP-N-acetyl-alpha-D-glucosamine + 2 NAD+ + H2O <=> UDP-N-acetyl-2-amino-2-deoxy-D-glucuronate + 2 NADH + 2 H+ (R00421, EC 1.1.1.136). Catalysed by UDP-N-acetyl-D-glucosamine dehydrogenase: C6W10_01105.
UDP-2-acetamido-3-amino-2,3-dideoxy-alpha-D-glucuronate <=> UDP-2,3-diacetamido-2,3-dideoxy-alpha-D-glucuronate. Acetyl-CoA + UDP-2-acetamido-3-amino-2,3-dideoxy-alpha-D-glucuronate <=> CoA + UDP-2,3-diacetamido-2,3-dideoxy-alpha-D-glucuronate (R10100, EC 2.3.1.201). Catalysed by UDP-2-acetamido-3-amino-2,3-dideoxy-glucuronate N-acetyltransferase: C6W10_06405.
1D-myo-Inositol 3-phosphate <=> myo-Inositol. 1D-myo-Inositol 3-phosphate + H2O <=> myo-Inositol + Orthophosphate (R01187, EC 3.1.3.25). Catalysed by myo-inositol-1(or 4)-monophosphatase: C6W10_15140, C6W10_33010.
N4-Acetylaminobutanal <=> 4-Acetamidobutanoate. N4-Acetylaminobutanal + NAD+ + H2O <=> 4-Acetamidobutanoate + NADH + H+ (R05050, EC 1.2.1.3). Catalysed by aldehyde dehydrogenase (NAD+): C6W10_09700, C6W10_21140.
5-Hydroxy-L-tryptophan <=> Serotonin. 5-Hydroxy-L-tryptophan <=> Serotonin + CO2 (R02701, EC 4.1.1.28). Catalysed by aromatic-L-amino-acid/L-tryptophan decarboxylase: C6W10_25555.
3,4-Dihydroxy-L-phenylalanine <=> Dopamine. 3,4-Dihydroxy-L-phenylalanine <=> Dopamine + CO2 (R02080, EC 4.1.1.28). Catalysed by aromatic-L-amino-acid/L-tryptophan decarboxylase: C6W10_25555.
2-Oxo-2,3-dihydrofuran-5-acetate <=> 3-Oxoadipate. 2-Oxo-2,3-dihydrofuran-5-acetate + H2O <=> 3-Oxoadipate (R02991, EC 3.1.1.24). Catalysed by 3-oxoadipate enol-lactonase: pcaD (C6W10_03040), C6W10_03550.
1-Acyl-sn-glycerol 3-phosphate <=> Phosphatidate. Phosphatidate + CoA <=> 1-Acyl-sn-glycerol 3-phosphate + Acyl-CoA (R02241, EC 2.3.1.51). Catalysed by 1-acyl-sn-glycerol-3-phosphate acyltransferase: C6W10_26595, C6W10_26680, C6W10_35250.
2-Hydroxy-5-methyl-1-naphthoate <=> 2,7-Dihydroxy-5-methyl-1-naphthoate. 2-Hydroxy-5-methyl-1-naphthoate + 2 Reduced ferredoxin + 2 H+ + Oxygen <=> 2,7-Dihydroxy-5-methyl-1-naphthoate + 2 Oxidized ferredoxin + H2O (R10796, EC 1.14.15.31). Catalysed by 2-hydroxy-5-methyl-1-naphthoate 7-hydroxylase: C6W10_12775, C6W10_12825.
(S)-beta-Tyrosyl-[pcp] <=> (S)-3-Chloro-beta-tyrosyl-[pcp]. (S)-beta-Tyrosyl-[pcp] + FADH2 + Cl- + Oxygen + H+ <=> (S)-3-Chloro-beta-tyrosyl-[pcp] + FAD + 2 H2O (R11368, EC 1.14.19.-). Catalysed by flavin reductase: C6W10_12750.
dTDP-3-oxo-4,6-dideoxy-D-glucose <=> dTDP-3-amino-3,4,6-trideoxy-D-glucose. dTDP-3-oxo-4,6-dideoxy-D-glucose + L-Glutamate <=> dTDP-3-amino-3,4,6-trideoxy-D-glucose + 2-Oxoglutarate (R06426, EC 2.6.1.106). Catalysed by dTDP-3-amino-3,4,6-trideoxy-alpha-D-glucose transaminase: C6W10_35925.
cis-4-Hydroxy-D-proline <=> 1-Pyrroline-4-hydroxy-2-carboxylate. cis-4-Hydroxy-D-proline + Acceptor <=> 1-Pyrroline-4-hydroxy-2-carboxylate + Reduced acceptor (R11428, EC 1.5.99.-). Catalysed by D-hydroxyproline dehydrogenase subunit beta: C6W10_05215; D-hydroxyproline dehydrogenase subunit alpha: C6W10_05205.
1-Pyrroline-4-hydroxy-2-carboxylate <=> 2,5-Dioxopentanoate. 1-Pyrroline-4-hydroxy-2-carboxylate + H2O <=> 2,5-Dioxopentanoate + Ammonia (R02280, EC 3.5.4.22). Catalysed by 1-pyrroline-4-hydroxy-2-carboxylate deaminase: C6W10_05200.
2,5-Dioxopentanoate <=> 2-Oxoglutarate. 2,5-Dioxopentanoate + NADP+ + H2O <=> 2-Oxoglutarate + NADPH + H+ (R00264, EC 1.2.1.3). Catalysed by aldehyde dehydrogenase (NAD+): C6W10_09700, C6W10_21140.
Sedoheptulose 7-phosphate <=> D-glycero-alpha-D-manno-Heptose 7-phosphate (R09769, EC 5.3.1.28). Catalysed by D-sedoheptulose 7-phosphate isomerase: C6W10_04130, C6W10_21090, C6W10_32640.
Prephenate <=> 3-(4-Hydroxyphenyl)pyruvate. Prephenate + NAD+ <=> 3-(4-Hydroxyphenyl)pyruvate + CO2 + NADH + H+ (R01728, EC 1.3.1.12). Catalysed by prephenate dehydrogenase: C6W10_06630.
(R)-2-Aza-beta-tyrosyl-[pcp] <=> (R)-2-Aza-3-chloro-beta-tyrosyl-[pcp]. (R)-2-Aza-beta-tyrosyl-[pcp] + FADH2 + Cl- + Oxygen + H+ <=> (R)-2-Aza-3-chloro-beta-tyrosyl-[pcp] + FAD + 2 H2O (R11393, EC 1.14.19.-). Catalysed by flavin reductase: C6W10_12750.
L-Arogenate <=> L-Phenylalanine. L-Arogenate <=> L-Phenylalanine + H2O + CO2 (R00691, EC 4.2.1.51). Catalysed by prephenate dehydratase: C6W10_30540.
L-Glutamate 5-semialdehyde <=> L-Glutamate. L-Glutamate 5-semialdehyde + NADP+ + H2O <=> L-Glutamate + NADPH + H+ (R13148, EC 1.2.1.88). Catalysed by 1-pyrroline-5-carboxylate dehydrogenase: pruA (C6W10_11480).
Sphingosine 1-phosphate <=> Ethanolamine phosphate. Sphingosine 1-phosphate <=> Ethanolamine phosphate + Hexadecenal (R06516, EC 4.1.2.27). Catalysed by sphinganine-1-phosphate aldolase: C6W10_25090.
D-Glucose 1-phosphate <=> D-Glucose 6-phosphate (R08639, EC 5.4.2.2). Catalysed by phosphoglucomutase: C6W10_06330.
Hexadecanoic acid <=> Palmitoyl-CoA. ATP + Hexadecanoic acid + CoA <=> AMP + Palmitoyl-CoA + Diphosphate (R01280, EC 6.2.1.3). Catalysed by long-chain-fatty-acid---CoA ligase: C6W10_01355, C6W10_08865, C6W10_21125, C6W10_26020, C6W10_26735.
Ubiquinone + NADH + H+ => Ubiquinol + NAD+. Ubiquinone + NADH + H+ + 4 H+ <=> Ubiquinol + NAD+ + 4 H+ (R11945, EC 7.1.1.2). Catalysed by NADH-quinone oxidoreductase subunit A: C6W10_08980, C6W10_28570; NADH-quinone oxidoreductase subunit B: C6W10_25060, C6W10_28575; NADH-quinone oxidoreductase subunit C: C6W10_25040, C6W10_28580; NADH-quinone oxidoreductase subunit D: C6W10_07330, C6W10_28585; NADH-quinone oxidoreductase subunit E: C6W10_28590; NADH-quinone oxidoreductase subunit F: C6W10_28595; NADH-quinone oxidoreductase subunit G: C6W10_28600; NADH-quinone oxidoreductase subunit H: C6W10_25035, C6W10_28605; NADH-quinone oxidoreductase subunit I: C6W10_25020, C6W10_28610; NADH-quinone oxidoreductase subunit J: C6W10_25015, C6W10_28615; NADH-quinone oxidoreductase subunit K: C6W10_25010, C6W10_28620; NADH-quinone oxidoreductase subunit L: C6W10_25005, C6W10_28625; NADH-quinone oxidoreductase subunit M: C6W10_25000, C6W10_28630; NADH-quinone oxidoreductase subunit N: C6W10_24995, C6W10_28635.
D-Ribose 5-phosphate <=> 5-Phospho-alpha-D-ribose 1-diphosphate. ATP + D-Ribose 5-phosphate <=> AMP + 5-Phospho-alpha-D-ribose 1-diphosphate (R01049, EC 2.7.6.1). Catalysed by ribose-phosphate pyrophosphokinase: C6W10_09420, C6W10_18825.
D-Ribose 5-phosphate + D-Glyceraldehyde 3-phosphate + L-Glutamine <=> Pyridoxal phosphate. D-Ribose 5-phosphate + D-Glyceraldehyde 3-phosphate + L-Glutamine <=> Pyridoxal phosphate + L-Glutamate + 3 H2O + Orthophosphate (R10089, EC 4.3.3.6). Catalysed by pyridoxal 5'-phosphate synthase pdxS subunit: C6W10_32450; pyridoxal 5'-phosphate synthase pdxT subunit: C6W10_32445.
2-Oxoadipate <=> Glutaryl-CoA. 2-Oxoadipate + CoA + NAD+ <=> Glutaryl-CoA + CO2 + NADH + H+ (R01933, EC 1.2.1.-). Catalysed by dihydrolipoyl dehydrogenase: lpdA.
Malonyl-[acyl-carrier protein] + Hexadecanoyl-[acp] <=> 3-Oxostearoyl-[acp]. Hexadecanoyl-[acp] + Malonyl-[acyl-carrier protein] <=> 3-Oxostearoyl-[acp] + Acyl-carrier protein + CO2 (R07762, EC 2.3.1.179). Catalysed by 3-oxoacyl-[acyl-carrier-protein] synthase II: C6W10_01805, C6W10_01810, C6W10_06015, C6W10_06025, C6W10_06030, C6W10_06045, C6W10_06055, C6W10_17360, fabF.
3-Oxostearoyl-[acp] <=> (3R)-3-Hydroxyoctadecanoyl-[acyl-carrier protein]. 3-Oxostearoyl-[acp] + NADPH + H+ <=> (3R)-3-Hydroxyoctadecanoyl-[acyl-carrier protein] + NADP+ (R07763, EC 1.1.1.100). Catalysed by 3-oxoacyl-[acyl-carrier protein] reductase: C6W10_00930, C6W10_01910, fabG, C6W10_09085, C6W10_13575, C6W10_18970, C6W10_19935, C6W10_31020, C6W10_32410, C6W10_33485, C6W10_34365, C6W10_35060, C6W10_36100.
(3R)-3-Hydroxyoctadecanoyl-[acyl-carrier protein] <=> (2E)-Octadecenoyl-[acp]. (3R)-3-Hydroxyoctadecanoyl-[acyl-carrier protein] <=> (2E)-Octadecenoyl-[acp] + H2O (R07764, EC 2.3.1.-, 4.2.1.-). Catalysed by 3-hydroxyacyl-[acyl-carrier-protein] dehydratase: C6W10_05985, C6W10_05990.
Retinol <=> Retinal. Retinol + NAD+ <=> Retinal + NADH + H+ (R02124, EC 1.1.1.1). Catalysed by S-(hydroxymethyl)glutathione dehydrogenase / alcohol dehydrogenase: C6W10_00715; alcohol dehydrogenase, propanol-preferring: C6W10_03215.
CoA <=> Acyl-carrier protein. CoA + Apo-[acyl-carrier protein] <=> Adenosine 3',5'-bisphosphate + Acyl-carrier protein (R01625, EC 2.7.8.7, 2.7.8.-). Catalysed by holo-[acyl-carrier protein] synthase: acpS (C6W10_20220), C6W10_24265; 4'-phosphopantetheinyl transferase: C6W10_02975, C6W10_35995.
Acyl-carrier protein <=> Pantetheine 4'-phosphate. Acyl-carrier protein + H2O <=> Pantetheine 4'-phosphate + Apo-[acyl-carrier protein] (R01623, EC 3.1.4.14). Catalysed by [acyl-carrier-protein] phosphodiesterase: C6W10_11945.
Hexadecanoyl-[acp] <=> Hexadecenoyl-[acyl-carrier protein]. Hexadecanoyl-[acp] + 2 Reduced ferredoxin + Oxygen + 2 H+ <=> Hexadecenoyl-[acyl-carrier protein] + 2 Oxidized ferredoxin + 2 H2O (R08161, EC 1.14.19.2). Catalysed by acyl-[acyl-carrier protein] desaturase: C6W10_32325.
Malonyl-CoA <=> 3-Hydroxyhexadeca-4,6,8,10,12,14-hexaenoyl-[acp]. 8 Malonyl-CoA + 7 NADPH + 7 H+ + Acyl-carrier protein <=> 3-Hydroxyhexadeca-4,6,8,10,12,14-hexaenoyl-[acp] + 8 CoA + 8 CO2 + 6 H2O + 7 NADP+ (R11435). Catalysed by enediyne polyketide synthase: C6W10_12740.
Acetoacetyl-CoA <=> Acetoacetate. ATP + Acetoacetate + CoA <=> AMP + Diphosphate + Acetoacetyl-CoA (R01357, EC 6.2.1.16). Catalysed by acetoacetyl-CoA synthetase: C6W10_23415.
Acetoacetyl-CoA <=> (S)-3-Hydroxybutanoyl-CoA. (S)-3-Hydroxybutanoyl-CoA + NADP+ <=> Acetoacetyl-CoA + NADPH + H+ (R01976, EC 1.1.1.157). Catalysed by 3-hydroxybutyryl-CoA dehydrogenase: C6W10_22960, C6W10_23030.
3-Oxopropanoate <=> beta-Alanine. beta-Alanine + 2-Oxoglutarate <=> 3-Oxopropanoate + L-Glutamate (R00908, EC 2.6.1.19). Catalysed by 4-aminobutyrate aminotransferase: C6W10_33115.
Propanoyl-CoA <=> Propanoyl phosphate. Propanoyl-CoA + Orthophosphate <=> Propanoyl phosphate + CoA (R00921, EC 2.3.1.8). Catalysed by phosphate acetyltransferase: C6W10_21915.
Propanoyl-CoA <=> 2-Methylacetoacetyl-CoA. Propanoyl-CoA + Acetyl-CoA <=> CoA + 2-Methylacetoacetyl-CoA (R00927, EC 2.3.1.16). Catalysed by acetyl-CoA acyltransferase: C6W10_15280, C6W10_34050.
Propanoyl-CoA <=> Enzyme N6-(S-propyldihydrolipoyl)lysine. Propanoyl-CoA + Enzyme N6-(dihydrolipoyl)lysine <=> CoA + Enzyme N6-(S-propyldihydrolipoyl)lysine (R10998, EC 2.3.1.168). Catalysed by 2-oxoisovalerate dehydrogenase E2 component (dihydrolipoyl transacylase): C6W10_30745.
2,5-Dichloro-4-oxohex-2-enedioate <=> 2,5-Dichloro-carboxymethylenebut-2-en-4-olide. 2,5-Dichloro-carboxymethylenebut-2-en-4-olide + H2O <=> 2,5-Dichloro-4-oxohex-2-enedioate (R06835, EC 3.1.1.45). Catalysed by carboxymethylenebutenolidase: C6W10_08130.
L-Glutamate <=> L-Glutamine. L-Glutamine + H2O <=> L-Glutamate + Ammonia (R00256, EC 3.5.1.2, 6.3.5.5). Catalysed by carbamoyl-phosphate synthase large subunit: carB; carbamoyl-phosphate synthase small subunit: C6W10_32035; phosphoribosylformylglycinamidine synthase subunit PurQ / glutaminase: C6W10_31065.
2-Oxoglutarate <=> L-Glutamate. 2 L-Glutamate + NADP+ <=> L-Glutamine + 2-Oxoglutarate + NADPH + H+ (R00114, EC 1.4.1.13). Catalysed by glutamate synthase (NADPH) large chain: C6W10_25805; glutamate synthase (NADPH) small chain: gltD.
L-Glutamate <=> (S)-1-Pyrroline-5-carboxylate. (S)-1-Pyrroline-5-carboxylate + NAD+ + 2 H2O <=> L-Glutamate + NADH + H+ (R00707, EC 1.2.1.88). Catalysed by 1-pyrroline-5-carboxylate dehydrogenase: pruA.
2-Oxoglutarate <=> L-Glutamate. L-Glutamate + NAD+ + H2O <=> 2-Oxoglutarate + Ammonia + NADH + H+ (R00243, EC 1.4.1.2). Catalysed by glutamate dehydrogenase: C6W10_22725.
Glycine + 2-Oxoglutarate <=> Glyoxylate + L-Glutamate. Glycine + H2O + Oxygen <=> Glyoxylate + Ammonia + Hydrogen peroxide (R00366, EC 1.4.3.3). Catalysed by D-amino-acid oxidase: C6W10_05870, C6W10_25355.
Glyoxylate <=> 2-Hydroxy-3-oxopropanoate. 2 Glyoxylate <=> 2-Hydroxy-3-oxopropanoate + CO2 (R00013, EC 4.1.1.47). Catalysed by tartronate-semialdehyde synthase: C6W10_05520.
(4R)-4-Hydroxy-2-oxoglutarate <=> L-erythro-4-Hydroxyglutamate. L-erythro-4-Hydroxyglutamate + 2-Oxoglutarate <=> (4R)-4-Hydroxy-2-oxoglutarate + L-Glutamate (R05052, EC 2.6.1.1). Catalysed by aspartate aminotransferase: C6W10_19760.
L-erythro-4-Hydroxyglutamate <=> L-1-Pyrroline-3-hydroxy-5-carboxylate. L-1-Pyrroline-3-hydroxy-5-carboxylate + NAD+ + 2 H2O <=> L-erythro-4-Hydroxyglutamate + NADH + H+ (R04444, EC 1.2.1.88). Catalysed by 1-pyrroline-5-carboxylate dehydrogenase: pruA.
L-erythro-4-Hydroxyglutamate <=> L-1-Pyrroline-3-hydroxy-5-carboxylate. L-1-Pyrroline-3-hydroxy-5-carboxylate + NADP+ + 2 H2O <=> L-erythro-4-Hydroxyglutamate + NADPH + H+ (R04445, EC 1.2.1.88). Catalysed by 1-pyrroline-5-carboxylate dehydrogenase: pruA.
L-erythro-4-Hydroxyglutamate <=> L-4-Hydroxyglutamate semialdehyde. L-erythro-4-Hydroxyglutamate + NADH + H+ <=> L-4-Hydroxyglutamate semialdehyde + NAD+ + H2O (R05051, EC 1.2.1.88). Catalysed by 1-pyrroline-5-carboxylate dehydrogenase: pruA.
Glyoxylate <=> Glycolate. Glycolate + Acceptor <=> Glyoxylate + Reduced acceptor (R00476, EC 1.1.99.14). Catalysed by glycolate dehydrogenase FAD-linked subunit: C6W10_08185, C6W10_12170; glycolate dehydrogenase FAD-binding subunit: C6W10_12165, C6W10_28195; glycolate dehydrogenase iron-sulfur subunit: C6W10_12160.
Hydroxypyruvate <=> 2-Hydroxy-3-oxopropanoate (R01394, EC 5.3.1.22). Catalysed by hydroxypyruvate isomerase: C6W10_05615.
Glycine <=> L-Threonine. L-Threonine <=> Glycine + Acetaldehyde (R00751, EC 4.1.2.48). Catalysed by threonine aldolase: C6W10_26485.
Acetate <=> Acetyl-CoA. ATP + Acetate + CoA <=> ADP + Acetyl-CoA + Orthophosphate (R00229, EC 6.2.1.13). Catalysed by acetate---CoA ligase (ADP-forming): C6W10_16400.
Acetate <=> Acetyl adenylate. ATP + Acetate <=> Diphosphate + Acetyl adenylate (R00316, EC 6.2.1.1). Catalysed by acetyl-CoA synthetase: acs.
Acetyl adenylate <=> Acetyl-CoA. Acetyl adenylate + CoA <=> AMP + Acetyl-CoA (R00236, EC 6.2.1.1). Catalysed by acetyl-CoA synthetase: acs.
Acetaldehyde <=> Acetate. Acetaldehyde + NAD+ + H2O <=> Acetate + NADH + H+ (R00710, EC 1.2.1.3). Catalysed by aldehyde dehydrogenase (NAD+): C6W10_09700, C6W10_21140.
Pyruvate <=> L-Cysteine. L-Cysteine + H2O <=> Hydrogen sulfide + Pyruvate + Ammonia (R00782, EC 4.4.1.1, 4.4.1.13, 4.4.1.28). Catalysed by cystathionine gamma-lyase: C6W10_13660; cysteine-S-conjugate beta-lyase: C6W10_31510; L-cysteine desulfidase: C6W10_28340.
L-Cystine <=> Thiocysteine. L-Cystine + H2O <=> Pyruvate + Ammonia + Thiocysteine (R02408, EC 4.4.1.1, 4.4.1.13). Catalysed by cystathionine gamma-lyase: C6W10_13660; cysteine-S-conjugate beta-lyase: C6W10_31510.
L-Cysteate <=> 3-Sulfopyruvate. L-Cysteate + 2-Oxoglutarate <=> 3-Sulfopyruvate + L-Glutamate (R02433, EC 2.6.1.1). Catalysed by aspartate aminotransferase: C6W10_19760.
D-Alanine <=> D-Alanyl-D-alanine. ATP + 2 D-Alanine <=> ADP + Orthophosphate + D-Alanyl-D-alanine (R01150, EC 6.3.2.4). Catalysed by D-alanine-D-alanine ligase: C6W10_13710, C6W10_17020, C6W10_22405, C6W10_30075.
Pyruvate <=> Mercaptopyruvate. Mercaptopyruvate + Thioredoxin <=> Hydrogen sulfide + Pyruvate + Thioredoxin disulfide (R03105, EC 2.8.1.2). Catalysed by thiosulfate/3-mercaptopyruvate sulfurtransferase: C6W10_08295, C6W10_14985, C6W10_29830.
Pyruvate <=> Acetate. Pyruvate + Ubiquinone + H2O <=> Acetate + Ubiquinol + CO2 (R03145, EC 1.2.5.1). Catalysed by pyruvate dehydrogenase (quinone): C6W10_01685, C6W10_05695, C6W10_19100.
3-Sulfinylpyruvate <=> 3-Sulfino-L-alanine. 3-Sulfino-L-alanine + 2-Oxoglutarate <=> 3-Sulfinylpyruvate + L-Glutamate (R02619, EC 2.6.1.1). Catalysed by aspartate aminotransferase: C6W10_19760.
L-Cysteine + [Enzyme]-cysteine <=> [Enzyme]-S-sulfanylcysteine. [Enzyme]-cysteine + L-Cysteine <=> [Enzyme]-S-sulfanylcysteine + L-Alanine (R07460, EC 2.8.1.7). Catalysed by cysteine desulfurase: C6W10_13130, C6W10_26865.
Mercaptopyruvate <=> L-Cysteine. L-Cysteine + 2-Oxoglutarate <=> Mercaptopyruvate + Glutamate (R00896, EC 2.6.1.1). Catalysed by aspartate aminotransferase: C6W10_19760.
Phosphoenolpyruvate <=> Pyruvate. Nucleoside triphosphate + Pyruvate <=> NDP + Phosphoenolpyruvate (R02320, EC 2.7.1.40). Catalysed by pyruvate kinase: pyk.
Phosphoenolpyruvate <=> Enolpyruvoyl-2-diphospho-5'-guanosine. Phosphoenolpyruvate + GTP <=> Enolpyruvoyl-2-diphospho-5'-guanosine + Diphosphate (R12646, EC 2.7.7.105). Catalysed by 2-phospho-L-lactate/phosphoenolpyruvate guanylyltransferase: cofC.
Enolpyruvoyl-2-diphospho-5'-guanosine <=> Dehydro coenzyme F420-0. Enolpyruvoyl-2-diphospho-5'-guanosine + 7,8-Didemethyl-8-hydroxy-5-deazariboflavin <=> GMP + Dehydro coenzyme F420-0 (R12648, EC 2.7.8.28). Catalysed by LPPG:FO 2-phospho-L-lactate transferase: C6W10_23375.
Oxaloacetate <=> L-Aspartate. L-Aspartate + H2O + Oxygen <=> Oxaloacetate + Ammonia + Hydrogen peroxide (R00357, EC 1.4.3.16). Catalysed by L-aspartate oxidase: C6W10_07360.
2-Oxoglutarate <=> Succinyl-CoA. 2-Oxoglutarate + CoA + NAD+ <=> Succinyl-CoA + CO2 + NADH + H+ (R08549, EC 1.2.1.105). Catalysed by dihydrolipoyl dehydrogenase: lpdA; multifunctional 2-oxoglutarate metabolism enzyme: kgd.
D-Glutamate <=> D-Glutamine. D-Glutamine + H2O <=> D-Glutamate + Ammonia (R01579, EC 3.5.1.2). Catalysed by phosphoribosylformylglycinamidine synthase subunit PurQ / glutaminase: C6W10_31065.
2-Methylpropanoyl-CoA <=> 2-Methylprop-2-enoyl-CoA. 2-Methylpropanoyl-CoA + Acceptor <=> 2-Methylprop-2-enoyl-CoA + Reduced acceptor (R02661, EC 1.3.8.5, 1.3.8.7). Catalysed by acyl-CoA dehydrogenase: C6W10_01905, C6W10_07075, C6W10_15530; short-chain 2-methylacyl-CoA dehydrogenase: C6W10_34475.
2-Methylprop-2-enoyl-CoA <=> (S)-3-Hydroxyisobutyryl-CoA. 2-Methylprop-2-enoyl-CoA + H2O <=> (S)-3-Hydroxyisobutyryl-CoA (R04224, EC 4.2.1.17). Catalysed by enoyl-CoA hydratase: C6W10_13080.
(S)-3-Hydroxyisobutyrate <=> (S)-Methylmalonate semialdehyde. (S)-3-Hydroxyisobutyrate + NAD+ <=> (S)-Methylmalonate semialdehyde + NADH + H+ (R05066, EC 1.1.1.31). Catalysed by 3-hydroxyisobutyrate dehydrogenase: C6W10_01735.
(S)-Methylmalonate semialdehyde <=> Propanoyl-CoA. (S)-Methylmalonate semialdehyde + CoA + NAD+ <=> Propanoyl-CoA + CO2 + NADH + H+ (R00935, EC 1.2.1.27). Catalysed by malonate-semialdehyde dehydrogenase (acetylating) / methylmalonate-semialdehyde dehydrogenase: mmsA.
(S)-Methylmalonate semialdehyde <=> Methylmalonate. (S)-Methylmalonate semialdehyde + NAD+ + H2O <=> Methylmalonate + NADH + H+ (R03869, EC 1.2.1.3). Catalysed by aldehyde dehydrogenase (NAD+): C6W10_09700, C6W10_21140.
2-Methylpropanoyl-CoA <=> [Dihydrolipoyllysine-residue (2-methylpropanoyl)transferase] S-(2-methylpropanoyl)dihydrolipoyllysine. 2-Methylpropanoyl-CoA + Enzyme N6-(dihydrolipoyl)lysine <=> CoA + [Dihydrolipoyllysine-residue (2-methylpropanoyl)transferase] S-(2-methylpropanoyl)dihydrolipoyllysine (R02662, EC 2.3.1.168). Catalysed by 2-oxoisovalerate dehydrogenase E2 component (dihydrolipoyl transacylase): C6W10_30745.
Phenylpyruvate <=> 2-Hydroxyphenylacetate. Phenylpyruvate + Oxygen <=> 2-Hydroxyphenylacetate + CO2 (R01372, EC 1.13.11.27). Catalysed by 4-hydroxyphenylpyruvate dioxygenase: hppD.
2-Phenylacetamide <=> Phenylacetic acid. 2-Phenylacetamide + H2O <=> Phenylacetic acid + Ammonia (R02540, EC 3.5.1.4). Catalysed by amidase: C6W10_16285, C6W10_22560, C6W10_23515.
Maleylpyruvate <=> 3-Fumarylpyruvate (R03868, EC 5.2.1.4). Catalysed by maleylpyruvate isomerase: C6W10_36320.
L-Phenylalanine <=> 2-Phenylacetamide. L-Phenylalanine + Oxygen <=> 2-Phenylacetamide + CO2 (R00698, EC 1.11.1.21). Catalysed by catalase-peroxidase: katG (C6W10_12610).
L-Phenylalanine <=> Phenethylamine. L-Phenylalanine <=> Phenethylamine + CO2 (R00699, EC 4.1.1.28). Catalysed by aromatic-L-amino-acid/L-tryptophan decarboxylase: C6W10_25555.
Mandelonitrile <=> Prunasin. Prunasin + H2O <=> Mandelonitrile + D-Glucose (R02558, EC 3.2.1.21). Catalysed by beta-glucosidase: C6W10_15570, C6W10_25545, C6W10_25675, C6W10_32505, C6W10_35065; beta-glucosidase: C6W10_05785, C6W10_15520, C6W10_31560.

Name of this pathway: Metabolic pathways - Plantactinospora sp. BB1
KEGG pathway plat01100
